Metabolic pathways - Salvelinus namaycush (lake trout) (part 3 of 14)
KEGG pathway snh01100
Organism: Salvelinus namaycush (lake trout) (Eukaryotes > Animals > Fishes > other Teleostei)
Genes are placed on KEGG's reference pathway by orthology. The organism may not use every step.

N-glycan biosynthesis, complex type (module M00075, complete in this genome)
9) (Gal)2 (GlcNAc)4 (LFuc)1 (Man)3 (Asn)1 <=> DS 3. 2 CMP-N-acetylneuraminate + G00017 <=> 2 CMP + DS 3 (R05990, EC 2.4.3.1). Catalysed by beta-galactoside alpha-2,6-sialyltransferase (sialyltransferase 1): st6gal1 (120057632).

Adenine ribonucleotide degradation, AMP => Urate (module M00958, complete in this genome)
1) AMP <=> IMP. AMP + H2O <=> IMP + Ammonia (R00181, EC 3.5.4.6). Catalysed by AMP deaminase: 120024832, 120052472, 120054137, 120059294, 120059543, 120060719, 120061070, 120061680, 120065175, 120066319.
2) IMP <=> Inosine. IMP + H2O <=> Inosine + Orthophosphate (R01126, EC 3.1.3.5). Catalysed by 5'-nucleotidase: 120017426, nt5c2a (120017606), 120019130, 120019131, 120021400, 120023827, 120023947, 120025688, 120032507, 120036262, 120036926, 120046185, 120059976, 120062887, 120066628; 5'-nucleotidase: nt5e (120019644), 120024101, 120059832.
3) From the substrate of step 1: AMP <=> Adenosine. AMP + H2O <=> Adenosine + Orthophosphate (R00183, EC 3.1.3.5). Catalysed by 5'-nucleotidase: 120017426, nt5c2a, 120019130, 120019131, 120021400, 120023827, 120023947, 120025688, 120032507, 120036262, 120036926, 120046185, 120059976, 120062887, 120066628; 5'-nucleotidase: nt5e, 120024101, 120059832.
4) Adenosine <=> Inosine. Adenosine + H2O <=> Inosine + Ammonia (R01560, EC 3.5.4.4). Catalysed by adenosine deaminase: 120058845, 120060652; purine-nucleoside/S-methyl-5'-thioadenosine phosphorylase / adenosine deaminase: 120058393; adenosine deaminase CECR1: 120032077, 120042009, ada2b (120049105).
5) Inosine <=> Hypoxanthine. Inosine + Orthophosphate <=> Hypoxanthine + alpha-D-Ribose 1-phosphate (R01863, EC 2.4.2.1). Catalysed by purine-nucleoside phosphorylase: 120024822, 120030364, 120048457, 120049772, 120053450, 120056160, 120062494, 120064593, 120065835; purine-nucleoside/S-methyl-5'-thioadenosine phosphorylase / adenosine deaminase: 120058393.
6) Hypoxanthine <=> Xanthine. Hypoxanthine + NAD+ + H2O <=> Xanthine + NADH + H+ (R01768, EC 1.17.1.4). Catalysed by xanthine dehydrogenase/oxidase: xdh (120059710). Alternatively: Hypoxanthine + Oxygen + H2O <=> Xanthine + Hydrogen peroxide (R01769, EC 1.17.3.2). Catalysed by xanthine dehydrogenase/oxidase: xdh.
7) Xanthine <=> Urate. Xanthine + NAD+ + H2O <=> Urate + NADH + H+ (R02103, EC 1.17.1.4). Catalysed by xanthine dehydrogenase/oxidase: xdh. Alternatively: Xanthine + H2O + Oxygen <=> Urate + Hydrogen peroxide (R02107, EC 1.17.3.2). Catalysed by xanthine dehydrogenase/oxidase: xdh.

Deoxyribonucleotide biosynthesis, ADP/GDP/CDP/UDP => dATP/dGTP/dCTP/dUTP (module M00053, complete in this genome)
1) ADP <=> dADP. dADP + Thioredoxin disulfide + H2O <=> Thioredoxin + ADP (R02017, EC 1.17.4.1). Catalysed by ribonucleoside-diphosphate reductase subunit M1: 120045137, 120057127; ribonucleoside-diphosphate reductase subunit M2: 120019463, 120024157, rrm2b (120027139).
2) dADP <=> dATP. ATP + dADP <=> ADP + dATP (R01137, EC 2.7.4.6). Catalysed by nucleoside-diphosphate kinase: nme6 (120019491), 120024509, nme2a (120029940), 120033576, nme3 (120033600), 120034173, 120044519, 120046101, nme7 (120053610); adenylate/nucleoside-diphosphate kinase: ak9 (120019335).
3) New starting compound: GDP <=> dGDP. dGDP + Thioredoxin disulfide + H2O <=> GDP + Thioredoxin (R02019, EC 1.17.4.1). Catalysed by ribonucleoside-diphosphate reductase subunit M1: 120045137, 120057127; ribonucleoside-diphosphate reductase subunit M2: 120019463, 120024157, rrm2b.
4) dGDP <=> dGTP. ATP + dGDP <=> ADP + dGTP (R01857, EC 2.7.4.6). Catalysed by nucleoside-diphosphate kinase: nme6, 120024509, nme2a, 120033576, nme3, 120034173, 120044519, 120046101, nme7; adenylate/nucleoside-diphosphate kinase: ak9.
5) New starting compound: CDP <=> dCDP. dCDP + Thioredoxin disulfide + H2O <=> Thioredoxin + CDP (R02024, EC 1.17.4.1). Catalysed by ribonucleoside-diphosphate reductase subunit M1: 120045137, 120057127; ribonucleoside-diphosphate reductase subunit M2: 120019463, 120024157, rrm2b.
6) dCDP <=> dCTP. ATP + dCDP <=> ADP + dCTP (R02326, EC 2.7.4.6). Catalysed by nucleoside-diphosphate kinase: nme6, 120024509, nme2a, 120033576, nme3, 120034173, 120044519, 120046101, nme7; adenylate/nucleoside-diphosphate kinase: ak9.
7) New starting compound: UDP <=> dUDP. dUDP + Thioredoxin disulfide + H2O <=> Thioredoxin + UDP (R02018, EC 1.17.4.1). Catalysed by ribonucleoside-diphosphate reductase subunit M1: 120045137, 120057127; ribonucleoside-diphosphate reductase subunit M2: 120019463, 120024157, rrm2b.
8) dUDP <=> dUTP. ATP + dUDP <=> ADP + dUTP (R02331, EC 2.7.4.6). Catalysed by nucleoside-diphosphate kinase: nme6, 120024509, nme2a, 120033576, nme3, 120034173, 120044519, 120046101, nme7; adenylate/nucleoside-diphosphate kinase: ak9.

Heparan sulfate degradation (module M00078, complete in this genome)
1) Heparan sulfate <=> (GlcA)2 (GlcN)1 (GlcNAc)1 (LIdoA)1 (S)4. Heparan sulfate + H2O <=> Heparan sulfate + G13034 (R07811, EC 3.2.1.166, 3.2.1.-). Catalysed by heparanase: hpse (120026458), 120044991; heparanase 2: hpse2 (120045956).
2) (GlcA)2 (GlcN)1 (GlcNAc)1 (LIdoA)1 (S)4 <=> (GlcA)2 (GlcN)1 (GlcNAc)1 (LIdoA)1 (S)3. G13034 + H2O <=> G13035 + Sulfate (R07812, EC 3.1.6.13). Catalysed by iduronate 2-sulfatase: 120062503.
3) (GlcA)2 (GlcN)1 (GlcNAc)1 (LIdoA)1 (S)3 <=> (GlcA)2 (GlcN)1 (GlcNAc)1 (S)3. G13035 + H2O <=> G13036 + L-Iduronic acid (R07813, EC 3.2.1.76). Catalysed by L-iduronidase: idua (120063249).
4) (GlcA)2 (GlcN)1 (GlcNAc)1 (S)3 <=> (GlcA)2 (GlcN)1 (GlcNAc)1 (S)2. G13036 + H2O <=> G13037 + Sulfate (R07814, EC 3.10.1.1). Catalysed by N-sulfoglucosamine sulfohydrolase: 120018796, 120018827.
5) (GlcA)2 (GlcN)1 (GlcNAc)1 (S)2 <=> (GlcA)2 (GlcNAc)2 (S)2. Acetyl-CoA + G13037 <=> CoA + G13038 (R07815, EC 2.3.1.78). Catalysed by heparan-alpha-glucosaminide N-acetyltransferase: si:dkey-192p21.6 (120017385), 120051719, 120052312.
6) (GlcA)2 (GlcNAc)2 (S)2 <=> (GlcA)2 (GlcNAc)1 (S)2. G13038 + H2O <=> G13039 + N-Acetyl-D-glucosamine (R07816, EC 3.2.1.50). Catalysed by alpha-N-acetylglucosaminidase: naglu (120046308).
7) (GlcA)2 (GlcNAc)1 (S)2 <=> (GlcA)2 (GlcNAc)1 (S)1. Reaction R07817. No gene is listed for this step.
8) (GlcA)2 (GlcNAc)1 (S)1 <=> (GlcA)1 (GlcNAc)1 (S)1. G13040 + H2O <=> G09660 + D-Glucuronate (R07818, EC 3.2.1.31). Catalysed by beta-glucuronidase: 120032715, 120056817.
9) (GlcA)1 (GlcNAc)1 (S)1 <=> (GlcA)1 (GlcNAc)1. G09660 + H2O <=> G02632 + Sulfate (R07819, EC 3.1.6.14). Catalysed by N-acetylglucosamine-6-sulfatase: gnsb (120025706).

beta-Oxidation, peroxisome, VLCFA (module M00861, complete in this genome)
1) (6Z,9Z,12Z,15Z,18Z,21Z)-Tetracosahexaenoyl-CoA => (2E,6Z,9Z,12Z,15Z,18Z,21Z)-Tetracosaheptaenoyl-CoA. (6Z,9Z,12Z,15Z,18Z,21Z)-Tetracosahexaenoyl-CoA + Oxygen <=> (2E,6Z,9Z,12Z,15Z,18Z,21Z)-Tetracosaheptaenoyl-CoA + Hydrogen peroxide (R07934, EC 1.3.3.6). Catalysed by acyl-CoA oxidase: 120032590, acox3, acox1.
2) (2E,6Z,9Z,12Z,15Z,18Z,21Z)-Tetracosaheptaenoyl-CoA => (3R,6Z,9Z,12Z,15Z,18Z,21Z)-3-Hydroxytetracosahexaenoyl-CoA. (3R,6Z,9Z,12Z,15Z,18Z,21Z)-3-Hydroxytetracosahexaenoyl-CoA <=> (2E,6Z,9Z,12Z,15Z,18Z,21Z)-Tetracosaheptaenoyl-CoA + H2O (R07935, EC 4.2.1.119). Catalysed by (3R)-3-hydroxyacyl-CoA dehydrogenase / 3a,7a,12a-trihydroxy-5b-cholest-24-enoyl-CoA hydratase / enoyl-CoA hydratase 2: hsd17b4 (120045172).
3) (3R,6Z,9Z,12Z,15Z,18Z,21Z)-3-Hydroxytetracosahexaenoyl-CoA => (6Z,9Z,12Z,15Z,18Z,21Z)-3-Oxotetracosahexaenoyl-CoA. (3R,6Z,9Z,12Z,15Z,18Z,21Z)-3-Hydroxytetracosahexaenoyl-CoA + NAD+ <=> (6Z,9Z,12Z,15Z,18Z,21Z)-3-Oxotetracosahexaenoyl-CoA + NADH + H+ (R07936, EC 1.1.1.-). Catalysed by (3R)-3-hydroxyacyl-CoA dehydrogenase / 3a,7a,12a-trihydroxy-5b-cholest-24-enoyl-CoA hydratase / enoyl-CoA hydratase 2: hsd17b4.
4) (6Z,9Z,12Z,15Z,18Z,21Z)-3-Oxotetracosahexaenoyl-CoA => (4Z,7Z,10Z,13Z,16Z,19Z)-Docosahexaenoyl-CoA. (4Z,7Z,10Z,13Z,16Z,19Z)-Docosahexaenoyl-CoA + Acetyl-CoA <=> CoA + (6Z,9Z,12Z,15Z,18Z,21Z)-3-Oxotetracosahexaenoyl-CoA (R07937, EC 2.3.1.16, 2.3.1.176). Catalysed by acetyl-CoA acyltransferase 1: acaa1; sterol carrier protein 2: scp2a (120056155).
5) New starting compound: (6Z,9Z,12Z,15Z,18Z)-Tetracosapentaenoyl-CoA => (2E,6Z,9Z,12Z,15Z,18Z)-Tetracosahexaenoyl-CoA. (6Z,9Z,12Z,15Z,18Z)-Tetracosapentaenoyl-CoA + Oxygen <=> (2E,6Z,9Z,12Z,15Z,18Z)-Tetracosahexaenoyl-CoA + Hydrogen peroxide (R07950, EC 1.3.3.6). Catalysed by acyl-CoA oxidase: 120032590, acox3, acox1.
6) (2E,6Z,9Z,12Z,15Z,18Z)-Tetracosahexaenoyl-CoA => (3R,6Z,9Z,12Z,15Z,18Z)-3-Hydroxytetracosapentaenoyl-CoA. (3R,6Z,9Z,12Z,15Z,18Z)-3-Hydroxytetracosapentaenoyl-CoA <=> (2E,6Z,9Z,12Z,15Z,18Z)-Tetracosahexaenoyl-CoA + H2O (R07951, EC 4.2.1.119). Catalysed by (3R)-3-hydroxyacyl-CoA dehydrogenase / 3a,7a,12a-trihydroxy-5b-cholest-24-enoyl-CoA hydratase / enoyl-CoA hydratase 2: hsd17b4.
7) (3R,6Z,9Z,12Z,15Z,18Z)-3-Hydroxytetracosapentaenoyl-CoA => (6Z,9Z,12Z,15Z,18Z)-3-Oxotetracosapentaenoyl-CoA. (3R,6Z,9Z,12Z,15Z,18Z)-3-Hydroxytetracosapentaenoyl-CoA + NAD+ <=> (6Z,9Z,12Z,15Z,18Z)-3-Oxotetracosapentaenoyl-CoA + NADH + H+ (R07952, EC 1.1.1.-). Catalysed by (3R)-3-hydroxyacyl-CoA dehydrogenase / 3a,7a,12a-trihydroxy-5b-cholest-24-enoyl-CoA hydratase / enoyl-CoA hydratase 2: hsd17b4.
8) (6Z,9Z,12Z,15Z,18Z)-3-Oxotetracosapentaenoyl-CoA => (4Z,7Z,10Z,13Z,16Z)-Docosapentaenoyl-CoA. (4Z,7Z,10Z,13Z,16Z)-Docosapentaenoyl-CoA + Acetyl-CoA <=> CoA + (6Z,9Z,12Z,15Z,18Z)-3-Oxotetracosapentaenoyl-CoA (R07953, EC 2.3.1.16, 2.3.1.176). Catalysed by acetyl-CoA acyltransferase 1: acaa1; sterol carrier protein 2: scp2a.

Heme biosynthesis, animals and fungi, glycine => heme (module M00868, complete in this genome)
1) Glycine <=> 5-Aminolevulinate. Succinyl-CoA + Glycine <=> 5-Aminolevulinate + CoA + CO2 (R00830, EC 2.3.1.37). Catalysed by 5-aminolevulinate synthase: 120037969, 120058273, alas2 (120059372), 120061315.
2) 5-Aminolevulinate <=> Porphobilinogen. 2 5-Aminolevulinate <=> Porphobilinogen + 2 H2O (R00036, EC 4.2.1.24). Catalysed by porphobilinogen synthase: 120021608, 120026151.
3) Porphobilinogen <=> Hydroxymethylbilane. 4 Porphobilinogen + H2O <=> Hydroxymethylbilane + 4 Ammonia (R00084, EC 2.5.1.61). Catalysed by hydroxymethylbilane synthase: 120018828, 120028752, hmbsa (120057382).
4) Hydroxymethylbilane <=> Uroporphyrinogen III. Hydroxymethylbilane <=> Uroporphyrinogen III + H2O (R03165, EC 4.2.1.75). Catalysed by uroporphyrinogen-III synthase: 120041332, uros (120041334).
5) Uroporphyrinogen III <=> Coproporphyrinogen III. Uroporphyrinogen III <=> Coproporphyrinogen III + 4 CO2 (R03197, EC 4.1.1.37). Catalysed by uroporphyrinogen decarboxylase: 120019985, 120055538.
6) Coproporphyrinogen III <=> Protoporphyrinogen IX. Coproporphyrinogen III + Oxygen <=> Protoporphyrinogen IX + 2 CO2 + 2 H2O (R03220, EC 1.3.3.3). Catalysed by coproporphyrinogen III oxidase: 120053648, 120054625.
7) Protoporphyrinogen IX <=> Protoporphyrin. Protoporphyrinogen IX + 3 Oxygen <=> Protoporphyrin + 3 Hydrogen peroxide (R03222, EC 1.3.3.4). Catalysed by protoporphyrinogen/coproporphyrinogen III oxidase: 120031259, 120048538.
8) Protoporphyrin <=> Heme. Protoporphyrin + Fe2+ <=> Heme + 2 H+ (R00310, EC 4.98.1.1). Catalysed by protoporphyrin/coproporphyrin ferrochelatase: fech (120026438).

NAD biosynthesis, tryptophan => quinolinate => NAD (module M00912, complete in this genome)
1) L-Tryptophan <=> L-Formylkynurenine. L-Tryptophan + Oxygen <=> L-Formylkynurenine (R00678, EC 1.13.11.11, 1.13.11.52). Catalysed by tryptophan 2,3-dioxygenase: tdo2a (120048033), 120062247; indoleamine 2,3-dioxygenase: 120017416, 120017668, 120063219.
2) L-Formylkynurenine <=> L-Kynurenine. L-Formylkynurenine + H2O <=> Formate + L-Kynurenine (R01959, EC 3.5.1.9). Catalysed by arylformamidase: 120018170, 120041440.
3) L-Kynurenine <=> 3-Hydroxy-L-kynurenine. L-Kynurenine + Oxygen + NADPH + H+ <=> 3-Hydroxy-L-kynurenine + NADP+ + H2O (R01960, EC 1.14.13.9). Catalysed by kynurenine 3-monooxygenase: 120017536, 120046481.
4) 3-Hydroxy-L-kynurenine <=> 3-Hydroxyanthranilate. 3-Hydroxy-L-kynurenine + H2O <=> 3-Hydroxyanthranilate + L-Alanine (R02668, EC 3.7.1.3). Catalysed by kynureninase: 120033373, 120051245.
5) 3-Hydroxyanthranilate <=> 2-Amino-3-carboxymuconate semialdehyde. 3-Hydroxyanthranilate + Oxygen <=> 2-Amino-3-carboxymuconate semialdehyde (R02665, EC 1.13.11.6). Catalysed by 3-hydroxyanthranilate 3,4-dioxygenase: haao (120046503).
6) 2-Amino-3-carboxymuconate semialdehyde <=> Quinolinate. Quinolinate + H2O <=> 2-Amino-3-carboxymuconate semialdehyde (R04293). Non-enzymatic.
7) Quinolinate <=> Nicotinate D-ribonucleotide. Nicotinate D-ribonucleotide + Diphosphate + CO2 <=> Quinolinate + 5-Phospho-alpha-D-ribose 1-diphosphate (R03348, EC 2.4.2.19). Catalysed by nicotinate-nucleotide pyrophosphorylase (carboxylating): 120032846, 120066084.
8) Nicotinate D-ribonucleotide <=> Deamino-NAD+. ATP + Nicotinate D-ribonucleotide <=> Diphosphate + Deamino-NAD+ (R03005, EC 2.7.7.1, 2.7.7.18). Catalysed by nicotinamide mononucleotide adenylyltransferase: 120019813, nmnat3 (120020470), 120055561, 120059309.
9) Deamino-NAD+ <=> NAD+. ATP + Deamino-NAD+ + L-Glutamine + H2O <=> AMP + Diphosphate + NAD+ + L-Glutamate (R00257, EC 6.3.5.1). Catalysed by NAD+ synthase (glutamine-hydrolysing): nadsyn1 (120024875).

Ubiquinone biosynthesis, eukaryotes, 4-hydroxybenzoate + polyprenyl-PP => ubiquinone (module M00128, complete in this genome)
1) 4-Hydroxybenzoate + all-trans-Polyprenyl diphosphate <=> 4-Hydroxy-3-polyprenylbenzoate. all-trans-Polyprenyl diphosphate + 4-Hydroxybenzoate <=> 4-Hydroxy-3-polyprenylbenzoate + Diphosphate (R05000, EC 2.5.1.39). Catalysed by 4-hydroxybenzoate polyprenyltransferase: coq2 (120063111).
2) 4-Hydroxy-3-polyprenylbenzoate <=> 3,4-Dihydroxy-5-polyprenylbenzoate. 4-Hydroxy-3-polyprenylbenzoate + 2 Reduced [2Fe-2S] ferredoxin + Oxygen + 2 H+ <=> 3,4-Dihydroxy-5-polyprenylbenzoate + 2 Oxidized [2Fe-2S] ferredoxin + H2O (R08770, EC 1.14.15.45). Catalysed by 4-hydroxy-3-polyprenylbenzoate 5-hydroxylase / 2-methoxy-6-polyprenylphenol 4-hydroxylase: coq6 (120023635).
3) 3,4-Dihydroxy-5-polyprenylbenzoate <=> 3-Methoxy-4-hydroxy-5-polyprenylbenzoate. 3,4-Dihydroxy-5-polyprenylbenzoate + S-Adenosyl-L-methionine <=> 3-Methoxy-4-hydroxy-5-polyprenylbenzoate + S-Adenosyl-L-homocysteine (R08771, EC 2.1.1.114). Catalysed by polyprenyldihydroxybenzoate methyltransferase / 3-demethylubiquinol 3-O-methyltransferase: coq3 (120031501), 120048261.
4) 3-Methoxy-4-hydroxy-5-polyprenylbenzoate <=> 2-Polyprenyl-6-methoxyphenol. 3-Methoxy-4-hydroxy-5-polyprenylbenzoate <=> 2-Polyprenyl-6-methoxyphenol + CO2 (R08772, EC 4.1.1.130). Catalysed by 4-hydroxy-3-methoxy-5-polyprenylbenzoate decarboxylase: coq4 (120025681).
5) 2-Polyprenyl-6-methoxyphenol <=> 2-Methoxy-6-all-trans-polyprenyl-1,4-benzoquinol. 2-Polyprenyl-6-methoxyphenol + 2 Reduced [2Fe-2S] ferredoxin + Oxygen + 2 H+ <=> 2-Methoxy-6-all-trans-polyprenyl-1,4-benzoquinol + 2 Oxidized [2Fe-2S] ferredoxin + H2O (R13426, EC 1.14.15.46). Catalysed by 4-hydroxy-3-polyprenylbenzoate 5-hydroxylase / 2-methoxy-6-polyprenylphenol 4-hydroxylase: coq6.
6) 2-Methoxy-6-all-trans-polyprenyl-1,4-benzoquinol <=> 5-Methoxy-2-methyl-3-(all-trans-polyprenyl)benzene-1,4-diol. S-Adenosyl-L-methionine + 2-Methoxy-6-all-trans-polyprenyl-1,4-benzoquinol <=> S-Adenosyl-L-homocysteine + 5-Methoxy-2-methyl-3-(all-trans-polyprenyl)benzene-1,4-diol (R09737, EC 2.1.1.201). Catalysed by 2-methoxy-6-polyprenyl-1,4-benzoquinol methylase: coq5 (120043940).
7) 5-Methoxy-2-methyl-3-(all-trans-polyprenyl)benzene-1,4-diol => 2-Polyprenyl-3-methyl-6-methoxy-1,4-benzoquinone. Reaction R13456. No gene is listed for this step.
8) 2-Polyprenyl-3-methyl-6-methoxy-1,4-benzoquinone <=> 2-Polyprenyl-3-methyl-5-hydroxy-6-methoxy-1,4-benzoquinone. 2-Polyprenyl-3-methyl-6-methoxy-1,4-benzoquinone + NADH + Oxygen <=> 2-Polyprenyl-3-methyl-5-hydroxy-6-methoxy-1,4-benzoquinone + NAD+ + H2O (R13408, EC 1.14.13.253). Catalysed by 3-demethoxyubiquinone 3-hydroxylase (NADH): 120027839, 120036278.
9) 2-Polyprenyl-3-methyl-5-hydroxy-6-methoxy-1,4-benzoquinone <=> Ubiquinone. 2-Polyprenyl-3-methyl-5-hydroxy-6-methoxy-1,4-benzoquinone + S-Adenosyl-L-methionine <=> Ubiquinone + S-Adenosyl-L-homocysteine (R08781, EC 2.1.1.64). Catalysed by polyprenyldihydroxybenzoate methyltransferase / 3-demethylubiquinol 3-O-methyltransferase: coq3, 120048261.

C5 isoprenoid biosynthesis, mevalonate pathway (module M00095, complete in this genome)
1) Acetyl-CoA <=> Acetoacetyl-CoA. Reaction R00238 (acat2, acat1, acaa2, 120054931, hadhb, acaa1), as in step 28 of module M00087.
2) Acetoacetyl-CoA + Acetyl-CoA <=> (S)-3-Hydroxy-3-methylglutaryl-CoA. (S)-3-Hydroxy-3-methylglutaryl-CoA + CoA <=> Acetyl-CoA + H2O + Acetoacetyl-CoA (R01978, EC 2.3.3.10). Catalysed by hydroxymethylglutaryl-CoA synthase: hmgcs1 (120025433).
3) (S)-3-Hydroxy-3-methylglutaryl-CoA <=> (R)-Mevalonate. (R)-Mevalonate + CoA + 2 NADP+ <=> (S)-3-Hydroxy-3-methylglutaryl-CoA + 2 NADPH + 2 H+ (R02082, EC 1.1.1.34). Catalysed by hydroxymethylglutaryl-CoA reductase (NADPH): 120026347, hmgcra (120063420).
4) (R)-Mevalonate <=> (R)-5-Phosphomevalonate. ATP + (R)-Mevalonate <=> ADP + (R)-5-Phosphomevalonate (R02245, EC 2.7.1.36). Catalysed by mevalonate kinase: mvk (120049778), 120063075.
5) (R)-5-Phosphomevalonate <=> (R)-5-Diphosphomevalonate. ATP + (R)-5-Phosphomevalonate <=> ADP + (R)-5-Diphosphomevalonate (R03245, EC 2.7.4.2). Catalysed by phosphomevalonate kinase: 120031536.
6) (R)-5-Diphosphomevalonate <=> Isopentenyl diphosphate. ATP + (R)-5-Diphosphomevalonate <=> ADP + Orthophosphate + Isopentenyl diphosphate + CO2 (R01121, EC 4.1.1.33). Catalysed by diphosphomevalonate decarboxylase: 120024974, 120056314.
7) Isopentenyl diphosphate <=> Dimethylallyl diphosphate (R01123, EC 5.3.3.2). Catalysed by isopentenyl-diphosphate Delta-isomerase: idi1 (120027602).

Purine degradation, xanthine => urea (module M00546, complete in this genome)
1) Xanthine <=> Urate. Reaction R02103 (xdh), as in step 7 of module M00958. Alternatively: Reaction R02107 (xdh), as in step 7 of module M00958.
2) Urate <=> 5-Hydroxyisourate. Urate + Oxygen + H2O <=> 5-Hydroxyisourate + Hydrogen peroxide (R02106, EC 1.7.3.3). Catalysed by urate oxidase: uox (120054592).
3) 5-Hydroxyisourate <=> 5-Hydroxy-2-oxo-4-ureido-2,5-dihydro-1H-imidazole-5-carboxylate. 5-Hydroxyisourate + H2O <=> 5-Hydroxy-2-oxo-4-ureido-2,5-dihydro-1H-imidazole-5-carboxylate (R06601, EC 3.5.2.17). Catalysed by 5-hydroxyisourate hydrolase: 120024995, 120051766.
4) 5-Hydroxy-2-oxo-4-ureido-2,5-dihydro-1H-imidazole-5-carboxylate <=> (S)-Allantoin. 5-Hydroxy-2-oxo-4-ureido-2,5-dihydro-1H-imidazole-5-carboxylate <=> (S)-Allantoin + CO2 (R06604, EC 4.1.1.97). Catalysed by 2-oxo-4-hydroxy-4-carboxy-5-ureidoimidazoline decarboxylase: urad (120028002).
5) (S)-Allantoin <=> Allantoate. (S)-Allantoin + H2O <=> Allantoate (R02425, EC 3.5.2.5). Catalysed by allantoinase: zgc:103559 (120055106).
6) Allantoate <=> Urea. Allantoate + H2O <=> (S)-Ureidoglycolate + Urea (R02422, EC 3.5.3.4). Catalysed by allantoicase: allc (120024309).

Steroid hormone biosynthesis, cholesterol => pregnenolone => progesterone (module M00107, complete in this genome)
1) Cholesterol <=> 20alpha-Hydroxycholesterol. Cholesterol + Oxygen + 2 H+ + 2 Reduced adrenal ferredoxin <=> 20alpha-Hydroxycholesterol + H2O + 2 Oxidized adrenal ferredoxin (R01454, EC 1.14.15.6). Catalysed by cholesterol monooxygenase (side-chain-cleaving): 120042159.
2) 20alpha-Hydroxycholesterol <=> 20alpha,22beta-Dihydroxycholesterol. 20alpha-Hydroxycholesterol + Oxygen + 2 Reduced adrenal ferredoxin + 2 H+ <=> 20alpha,22beta-Dihydroxycholesterol + H2O + 2 Oxidized adrenal ferredoxin (R04854, EC 1.14.15.6). Catalysed by cholesterol monooxygenase (side-chain-cleaving): 120042159.
3) From the substrate of step 1: Cholesterol <=> 22(R)-Hydroxycholesterol. Cholesterol + Oxygen + 2 Reduced adrenal ferredoxin + 2 H+ <=> 22(R)-Hydroxycholesterol + H2O + 2 Oxidized adrenal ferredoxin (R02723, EC 1.14.15.6). Catalysed by cholesterol monooxygenase (side-chain-cleaving): 120042159.
4) 22(R)-Hydroxycholesterol <=> 20alpha,22beta-Dihydroxycholesterol. 22(R)-Hydroxycholesterol + Oxygen + 2 Reduced adrenal ferredoxin + 2 H+ <=> 20alpha,22beta-Dihydroxycholesterol + H2O + 2 Oxidized adrenal ferredoxin (R04855, EC 1.14.15.6). Catalysed by cholesterol monooxygenase (side-chain-cleaving): 120042159.
5) 20alpha,22beta-Dihydroxycholesterol <=> Pregnenolone. 20alpha,22beta-Dihydroxycholesterol + Oxygen + 2 Reduced adrenal ferredoxin + 2 H+ <=> 4-Methylpentanal + Pregnenolone + 2 H2O + 2 Oxidized adrenal ferredoxin (R03933, EC 1.14.15.6). Catalysed by cholesterol monooxygenase (side-chain-cleaving): 120042159.
6) Pregnenolone <=> Progesterone. Pregnenolone + NAD+ <=> Progesterone + NADH + H+ (R02216, EC 1.1.1.145, 5.3.3.1). Catalysed by 3beta-hydroxy-Delta5-steroid dehydrogenase / steroid Delta-isomerase: hsd3b1 (120058421).

C19/C18-Steroid hormone biosynthesis, pregnenolone => androstenedione => estrone (module M00110, complete in this genome)
1) Pregnenolone <=> 17alpha-Hydroxypregnenolone. Pregnenolone + [Reduced NADPH---hemoprotein reductase] + Oxygen <=> 17alpha-Hydroxypregnenolone + [Oxidized NADPH---hemoprotein reductase] + H2O (R03783, EC 1.14.14.19). Catalysed by steroid 17alpha-monooxygenase / 17alpha-hydroxyprogesterone deacetylase: cyp17a1 (120017914).
2) 17alpha-Hydroxypregnenolone <=> Dehydroepiandrosterone. 17alpha-Hydroxypregnenolone + [Reduced NADPH---hemoprotein reductase] + Oxygen <=> Dehydroepiandrosterone + Acetate + [Oxidized NADPH---hemoprotein reductase] + H2O (R08517, EC 1.14.14.32). Catalysed by steroid 17alpha-monooxygenase / 17alpha-hydroxyprogesterone deacetylase: cyp17a1.
3) Dehydroepiandrosterone <=> Androstenedione. Dehydroepiandrosterone + NAD+ <=> Androstenedione + NADH + H+ (R01837, EC 1.1.1.145, 5.3.3.1). Catalysed by 3beta-hydroxy-Delta5-steroid dehydrogenase / steroid Delta-isomerase: hsd3b1.
4) Androstenedione <=> 19-Hydroxyandrost-4-ene-3,17-dione. Androstenedione + [Reduced NADPH---hemoprotein reductase] + Oxygen <=> 19-Hydroxyandrost-4-ene-3,17-dione + [Oxidized NADPH---hemoprotein reductase] + H2O (R01840, EC 1.14.14.14). Catalysed by aromatase: 120048793, 120048801, cyp19a1b (120052328).
5) 19-Hydroxyandrost-4-ene-3,17-dione <=> 19-Oxoandrost-4-ene-3,17-dione. 19-Hydroxyandrost-4-ene-3,17-dione + [Reduced NADPH---hemoprotein reductase] + Oxygen <=> 19-Oxoandrost-4-ene-3,17-dione + [Oxidized NADPH---hemoprotein reductase] + 2 H2O (R04759, EC 1.14.14.14). Catalysed by aromatase: 120048793, 120048801, cyp19a1b.
6) 19-Oxoandrost-4-ene-3,17-dione <=> Estrone. 19-Oxoandrost-4-ene-3,17-dione + Oxygen + [Reduced NADPH---hemoprotein reductase] <=> Estrone + Formate + [Oxidized NADPH---hemoprotein reductase] + H2O (R02351, EC 1.14.14.14). Catalysed by aromatase: 120048793, 120048801, cyp19a1b.

Pyrimidine degradation, uracil => beta-alanine, thymine => 3-aminoisobutanoate (module M00046, complete in this genome)
1) Uracil <=> 5,6-Dihydrouracil. 5,6-Dihydrouracil + NADP+ <=> Uracil + NADPH + H+ (R00978, EC 1.3.1.2). Catalysed by dihydropyrimidine dehydrogenase (NADP+): 120028105, dpydb (120055832).
2) 5,6-Dihydrouracil <=> 3-Ureidopropionate. 5,6-Dihydrouracil + H2O <=> 3-Ureidopropionate (R02269, EC 3.5.2.2). Catalysed by dihydropyrimidinase: 120030866, 120047195.
3) 3-Ureidopropionate <=> beta-Alanine. 3-Ureidopropionate + H2O <=> beta-Alanine + CO2 + Ammonia (R00905, EC 3.5.1.6). Catalysed by beta-ureidopropionase: upb1 (120063148).
4) New starting compound: Thymine <=> (R)-5,6-Dihydrothymine. (R)-5,6-Dihydrothymine + NADP+ <=> Thymine + NADPH + H+ (R01415, EC 1.3.1.2). Catalysed by dihydropyrimidine dehydrogenase (NADP+): 120028105, dpydb.
5) (R)-5,6-Dihydrothymine <=> (R)-3-Ureidoisobutyrate. (R)-5,6-Dihydrothymine + H2O <=> (R)-3-Ureidoisobutyrate (R03055, EC 3.5.2.2). Catalysed by dihydropyrimidinase: 120030866, 120047195.
6) (R)-3-Ureidoisobutyrate <=> (R)-3-Amino-2-methylpropanoate. (R)-3-Ureidoisobutyrate + H2O <=> (R)-3-Amino-2-methylpropanoate + CO2 + Ammonia (R04666, EC 3.5.1.6). Catalysed by beta-ureidopropionase: upb1.

Tyrosine degradation, tyrosine => homogentisate (module M00044, complete in this genome)
1) L-Tyrosine <=> 3-(4-Hydroxyphenyl)pyruvate. L-Tyrosine + 2-Oxoglutarate <=> 3-(4-Hydroxyphenyl)pyruvate + L-Glutamate (R00734, EC 2.6.1.1, 2.6.1.5). Catalysed by tyrosine aminotransferase: tat, 120066208; aspartate aminotransferase, cytoplasmic: 120029511, 120032643, 120032824, got1 (120046723), got1l1 (120062874); aspartate aminotransferase, mitochondrial: 120024864, 120047598, 120053922, got2a (120066254). Alternatively: L-Tyrosine + H2O + Oxygen <=> 3-(4-Hydroxyphenyl)pyruvate + Ammonia + Hydrogen peroxide (R00729, EC 1.4.3.2). Catalysed by L-amino-acid oxidase: 120018275, il4i1 (120029032), 120066129.
2) 3-(4-Hydroxyphenyl)pyruvate <=> Homogentisate. 3-(4-Hydroxyphenyl)pyruvate + Oxygen <=> Homogentisate + CO2 (R02521, EC 1.13.11.27). Catalysed by 4-hydroxyphenylpyruvate dioxygenase: 120054458, hpda (120056800), 120062722.
3) Homogentisate <=> 4-Maleylacetoacetate. Homogentisate + Oxygen <=> 4-Maleylacetoacetate (R02519, EC 1.13.11.5). Catalysed by homogentisate 1,2-dioxygenase: 120050927.
4) 4-Maleylacetoacetate <=> 4-Fumarylacetoacetate (R03181, EC 5.2.1.2). Catalysed by maleylacetoacetate isomerase: 120023291, 120060311.
5) 4-Fumarylacetoacetate <=> Acetoacetate + Fumarate. Acetoacetate + Fumarate <=> 4-Fumarylacetoacetate + H2O (R01364, EC 3.7.1.2). Catalysed by fumarylacetoacetase: fah (120049643).

Tetrahydrobiopterin biosynthesis, GTP => BH4 (module M00842, complete in this genome)
1) GTP <=> Formamidopyrimidine nucleoside triphosphate. GTP + H2O <=> Formamidopyrimidine nucleoside triphosphate (R00428, EC 3.5.4.16). Catalysed by GTP cyclohydrolase IA: 120023523, 120029485, 120045601, 120060534.
2) Formamidopyrimidine nucleoside triphosphate <=> 2,5-Diaminopyrimidine nucleoside triphosphate. Formamidopyrimidine nucleoside triphosphate + H2O <=> 2,5-Diaminopyrimidine nucleoside triphosphate + Formate (R05046, EC 3.5.4.16). Catalysed by GTP cyclohydrolase IA: 120023523, 120029485, 120045601, 120060534.
3) 2,5-Diaminopyrimidine nucleoside triphosphate <=> 2,5-Diamino-6-(5'-triphosphoryl-3',4'-trihydroxy-2'-oxopentyl)-amino-4-oxopyrimidine (R05048, EC 3.5.4.16). Catalysed by GTP cyclohydrolase IA: 120023523, 120029485, 120045601, 120060534.
4) 2,5-Diamino-6-(5'-triphosphoryl-3',4'-trihydroxy-2'-oxopentyl)-amino-4-oxopyrimidine <=> 7,8-Dihydroneopterin 3'-triphosphate. 7,8-Dihydroneopterin 3'-triphosphate + H2O <=> 2,5-Diamino-6-(5'-triphosphoryl-3',4'-trihydroxy-2'-oxopentyl)-amino-4-oxopyrimidine (R04639, EC 3.5.4.16). Catalysed by GTP cyclohydrolase IA: 120023523, 120029485, 120045601, 120060534.
5) 7,8-Dihydroneopterin 3'-triphosphate <=> 6-Pyruvoyltetrahydropterin. 7,8-Dihydroneopterin 3'-triphosphate <=> 6-Pyruvoyltetrahydropterin + Triphosphate (R04286, EC 4.2.3.12). Catalysed by 6-pyruvoyltetrahydropterin/6-carboxytetrahydropterin synthase: pts (120029723).
6) 6-Pyruvoyltetrahydropterin <=> Tetrahydrobiopterin. Tetrahydrobiopterin + 2 NADP+ <=> 6-Pyruvoyltetrahydropterin + 2 NADPH + 2 H+ (R08208, EC 1.1.1.153). Catalysed by sepiapterin reductase: 120021296.

Pyrimidine deoxyribonucleotide biosynthesis, UDP => dTTP (module M00938, complete in this genome)
1) UDP <=> dUDP. Reaction R02018 (120045137, 120057127, 120019463, 120024157, rrm2b), as in step 7 of module M00053.
2) dUDP <=> dUTP. Reaction R02331 (nme6, 120024509, nme2a, 120033576, nme3, 120034173, 120044519, 120046101, nme7, ak9), as in step 8 of module M00053.
3) dUTP <=> dUMP. dUTP + H2O <=> dUMP + Diphosphate (R02100, EC 3.6.1.23). Catalysed by dUTP diphosphatase: 120040017, 120042797.
4) dUMP <=> dTMP. dUMP + 5,10-Methylenetetrahydrofolate <=> Dihydrofolate + dTMP (R02101, EC 2.1.1.45). Catalysed by thymidylate synthase: tyms (120050412).
5) dTMP <=> dTDP. ATP + dTMP <=> ADP + dTDP (R02094, EC 2.7.4.9). Catalysed by dTMP kinase: dtymk (120055104).
6) dTDP <=> dTTP. ATP + dTDP <=> ADP + dTTP (R02093, EC 2.7.4.6). Catalysed by nucleoside-diphosphate kinase: nme6, 120024509, nme2a, 120033576, nme3, 120034173, 120044519, 120046101, nme7; adenylate/nucleoside-diphosphate kinase: ak9.

CMP-Neu5Ac/Neu5Gc biosynthesis, animals, UDP-GlcNAc => CMP-Neu5Ac => CMP-Neu5Gc (module M00955, complete in this genome)
1) UDP-N-acetyl-alpha-D-glucosamine <=> N-Acetyl-D-mannosamine. UDP-N-acetyl-alpha-D-glucosamine + H2O <=> N-Acetyl-D-mannosamine + UDP (R00414, EC 3.2.1.183). Catalysed by bifunctional UDP-N-acetylglucosamine 2-epimerase / N-acetylmannosamine kinase: gne (120034994), 120052903.
2) N-Acetyl-D-mannosamine <=> N-Acetyl-D-mannosamine 6-phosphate. ATP + N-Acetyl-D-mannosamine <=> ADP + N-Acetyl-D-mannosamine 6-phosphate (R02705, EC 2.7.1.60). Catalysed by bifunctional UDP-N-acetylglucosamine 2-epimerase / N-acetylmannosamine kinase: gne, 120052903.
3) N-Acetyl-D-mannosamine 6-phosphate <=> N-Acetylneuraminate 9-phosphate. N-Acetylneuraminate 9-phosphate + Orthophosphate <=> N-Acetyl-D-mannosamine 6-phosphate + Phosphoenolpyruvate + H2O (R04435, EC 2.5.1.56, 2.5.1.57). Catalysed by sialic acid synthase: 120034903, 120051990, 120052901.
4) N-Acetylneuraminate 9-phosphate <=> N-Acetylneuraminate. N-Acetylneuraminate 9-phosphate + H2O <=> N-Acetylneuraminate + Orthophosphate (R01805, EC 3.1.3.29). Catalysed by N-acylneuraminate-9-phosphatase: 120045591.
5) N-Acetylneuraminate <=> CMP-N-acetylneuraminate. CTP + N-Acetylneuraminate <=> Diphosphate + CMP-N-acetylneuraminate (R01117, EC 2.7.7.43). Catalysed by N-acylneuraminate/3-deoxy-D-glycero-D-galacto-nononate cytidylyltransferase: 120031773, 120031774, 120035099, 120035151, 120049417, 120050104.
6) CMP-N-acetylneuraminate <=> CMP-N-glycoloylneuraminate. CMP-N-acetylneuraminate + 2 Ferrocytochrome b5 + Oxygen + 2 H+ <=> CMP-N-glycoloylneuraminate + 2 Ferricytochrome b5 + H2O (R01115, EC 1.14.18.2). Catalysed by CMP-N-acetylneuraminate monooxygenase: cmah (120049174).

C19-Steroid hormone biosynthesis, pregnenolone => testosterone => dihydrotestosterone (module M00976, complete in this genome)
1) Pregnenolone <=> 17alpha-Hydroxypregnenolone. Reaction R03783 (cyp17a1), as in step 1 of module M00110.
2) 17alpha-Hydroxypregnenolone <=> Dehydroepiandrosterone. Reaction R08517 (cyp17a1), as in step 2 of module M00110.
3) Dehydroepiandrosterone <=> Androstenedione. Reaction R01837 (hsd3b1), as in step 3 of module M00110.
4) Androstenedione <=> Testosterone. Testosterone + NAD+ <=> Androstenedione + NADH + H+ (R01836, EC 1.1.1.239). Catalysed by 17beta-estradiol 17-dehydrogenase / 3alpha(17beta)-hydroxysteroid dehydrogenase (NAD+): hsd17b2 (120066711); 17beta-estradiol 17-dehydrogenase / 3alpha(17beta)-hydroxysteroid dehydrogenase (NAD+) / 3-oxoacyl-[acyl-carrier protein] reductase alpha subunit: hsd17b8 (120027350). Alternatively: Testosterone + NADP+ <=> Androstenedione + NADPH + H+ (R01838, EC 1.1.1.64). Catalysed by testosterone 17beta-dehydrogenase (NADP+): 120055107, 120063373.
